L-selenocysteine biosynthesis I (bacteria) in Gemmata massiliana
Subsystem of Gemmata_massiliana (AuReMe/HoloInteract), a genome-scale metabolic model of Gemmata massiliana. It holds 3 reactions and 3 genes.

- H2O + selenide + ATP → selenophosphate + phosphate + AMP in the cytosol. selenide, water dikinase SelD, encoded by SOIL9_RS22985.
- selenophosphate + an L-seryl-[tRNAsec] → phosphate + an L-selenocysteinyl-[tRNAsec] in the cytosol. L-seryl-tRNA(Sec) selenium transferase, encoded by SOIL9_RS07690.
- a tRNAsec + ATP + L-serine → an L-seryl-[tRNAsec] + diphosphate + AMP in the cytosol. serine--tRNA ligase, encoded by SOIL9_RS18965.